One subsystem of Gut microbiome atlas model msp_1038, a genome-scale metabolic model of Blautia sp. 2789STDY5608796 & sp. 2789STDY5608848 (metagenomic species pangenome msp_1038): 11 reactions.
The model file names no subsystems; reactions are grouped by the subsystem or pathway that their identifiers have in BiGG, VMH, KEGG or MetaCyc, so a group may be only a fragment of its pathway.

reaction | equation | compartment | EC | gene rule | PMID
Glycerol:NAD+ oxidoreductase | NADH + H+ + Glycerone -> NAD + Glycerol | cytosol | 1.1.1.6 | - | -
ATP:glycerol 3-phosphotransferase | ATP + Glycerol -> ADP + Glycerol-3-phosphate | cytosol | 2.7.1.30 | - | -
acyl-CoA:sn-glycerol-3-phosphate 1-O-acyltransferase | Glycerol-3-phosphate + Acyl-CoA -> CoA + 1-Acyl-sn-glycerol 3-phosphate | cytosol | 2.3.1.15 | - | -
Glycerol:NAD+ oxidoreductase | NADH + H+ + D-Glyceraldehyde -> NAD + Glycerol | cytosol | 1.1.1.1, 1.1.1.2, 1.1.1.21, 1.1.1.72 | - | -
Glycerol:NADP+ oxidoreductase | NADPH + H+ + D-Glyceraldehyde -> NADP + Glycerol | cytosol | 1.1.1.1, 1.1.1.2, 1.1.1.21, 1.1.1.72 | - | -
D-Glyceraldehyde:NAD+ oxidoreductase | H2O + NAD + D-Glyceraldehyde -> NADH + 2 H+ + Glycerate | cytosol | 1.2.1.3 | - | -
Phosphatidylglycerol:membrane-derived-oligosaccharide-D-glucose | Phosphatidylglycerol + Diglucosyl-diacylglycerol <-> 1,2-Diacyl-sn-glycerol + Glycerophosphoglycoglycerolipid | cytosol | 2.7.8.20 | - | -
ATP:1,2-diacylglycerol 3-phosphotransferase | ATP + 1,2-Diacyl-sn-glycerol -> ADP + 1,2-diacyl-sn-glycerol 3-phosphate | cytosol | 2.7.1.107 | - | -
1,2-Diacyl-sn-glycerol acylhydrolase | H2O + 1,2-Diacyl-sn-glycerol -> Carboxylic acid + H+ + Glyceride | cytosol | 3.1.1.3, 3.1.1.79 | - | -
Glycerol-ester acylhydrolase | H2O + Glyceride -> Carboxylic acid + H+ + Glycerol | cytosol | 3.1.1.23, 3.1.1.79 | - | -
Digalactosyl-diacylglycerol galactohydrolase | H2O + DGDG -> Galactose + MGDG | cytosol | 3.2.1.22 | - | -

Subsystem: Glycerolipid metabolism